Vitamin B6 metabolism in Helicobacter pylori oki673
Subsystem of Helicobacter_pylori_oki673_SEED_model (emmamglass/reconstructor), a genome-scale metabolic model of Helicobacter pylori oki673. It holds 10 reactions and 7 genes.
The model file names no subsystems; reactions are grouped by the subsystem or pathway that their identifiers have in BiGG, VMH, KEGG or MetaCyc, so a group may be only a fragment of its pathway.

1. D-erythrose 4-phosphate:NAD+ oxidoreductase, EC 1.2.1.72
   H2O + NAD + D-Erythrose4-phosphate -> NADH + 2 H+ + 4-Phosphoerythronate  (cytosol_0)
   Genes: fig|1382925.3.peg.1376 or fig|1382925.3.peg.954

2. NAD-dependent threonine 4-phosphate dehydrogenase, EC 1.1.1.262
   NAD + 4-(Phosphonooxy)-threonine <-> NADH + H+ + 2-Amino-3-oxo-4-phosphonooxybutyrate  (cytosol_0)
   Genes: fig|1382925.3.peg.7 or fig|1382925.3.peg.7

3. rxn05116
   H+ + 2-Amino-3-oxo-4-phosphonooxybutyrate -> CO2 + 3-Amino-2-oxopropyl phosphate  (cytosol_0)
   Genes: fig|1382925.3.peg.7

4. pyridoxine 5'-phosphate synthase, EC 2.6.99.2
   1-deoxy-D-xylulose5-phosphate + 3-Amino-2-oxopropyl phosphate -> 2 H2O + Phosphate + H+ + Pyridoxine phosphate  (cytosol_0)
   Genes: fig|1382925.3.peg.8

5. ATP pyridoxine 5 phosphotransferase, EC 2.7.1.-, 2.7.1.35
   ATP + Pyridoxol <-> ADP + H+ + Pyridoxine phosphate  (cytosol_0)
   Genes: fig|1382925.3.peg.421

6. ATP:pyridoxal 5'-phosphotransferase, EC 2.7.1.35
   ATP + Pyridoxal <-> ADP + Pyridoxal phosphate + H+  (cytosol_0)
   Genes: fig|1382925.3.peg.421

7. O-Phospho-4-hydroxy-L-threonine phospho-lyase (adding water), EC 4.2.3.1
   H2O + 4-(Phosphonooxy)-threonine -> Phosphate + 4-Hydroxy-L-threonine  (cytosol_0)
   Genes: fig|1382925.3.peg.116

8. ATP:pyridoxal 5'-phosphotransferase, EC 2.7.1.35
   ATP + PM <-> ADP + H+ + Pyridoxamine phosphate  (cytosol_0)
   Genes: fig|1382925.3.peg.421

9. O-Phospho-4-hydroxy-L-threonine:2-oxoglutarate aminotransferase, EC 2.6.1.52
   2-Oxoglutarate + 4-(Phosphonooxy)-threonine <-> L-Glutamate + 2-Oxo-3-hydroxy-4-phosphobutanoate  (cytosol_0)
   Genes: fig|1382925.3.peg.763

10. Pyridoxal 5 phosphate synthase
   L-Glutamine + Glyceraldehyde3-phosphate + D-Ribulose5-phosphate -> L-Glutamate + H+ + Pyridoxal phosphate + 3 H2O + Phosphate  (cytosol_0)
   Genes: unknown gene